One subsystem of ModelinRefCondition_3pg (SystemsBioinformatics/cbmpy), a genome-scale metabolic model of an organism or community that the file does not name: 7 reactions.
The model file names no subsystems; reactions are grouped by the subsystem or pathway that their identifiers have in BiGG, VMH, KEGG or MetaCyc, so a group may be only a fragment of its pathway.

1. isocitrate dehydrogenase (NADP)
   NADP+ + Isocitrate => CO2 + NADPH + 2-Oxoglutarate  (cytosol)

2. 2 oxoglutarate decarboxylase, EC 4.1.1.71
   2-Oxoglutarate + H+ => CO2 + Succinic semialdehyde  (cytosol)

3. Succinate dehydrogenase, EC 1.3.5.1
   Succinate [cytosol] + FAD [cytosol] <=> FADH2 [extracellular space] + Fumarate [cytosol]

4. fumarase, EC 4.2.1.2
   H2O + Fumarate <=> L-Malate  (cytosol)

5. malate dehydrogenase, EC 1.1.1.299, 1.1.1.37
   NAD+ + L-Malate <=> H+ + NADH + Oxaloacetate  (cytosol)

6. citrate synthase, EC 2.3.3.1, 2.3.3.16, 2.3.3.3
   H2O + Acetyl-CoA + Oxaloacetate => H+ + CoA + Citrate  (cytosol)

7. succinyl-CoA synthetase (ADP-forming), EC 6.2.1.5
   ATP + CoA + Succinate <=> ADP + Phosphate + Succinyl-CoA  (cytosol)

Subsystem: Citric Acid Cycle